SRR22360819_bin.26 (ParkinsonLab/Chicken_microbiome): purine ribonucleosides degradation
Organism: an organism or community that the file does not name
16 reactions and 4 genes.

reaction | equation | compartment | EC | gene rule | PMID
rxn01137_c0: Adenosine aminohydrolase | H2O + H+ + Adenosine => NH3 + Inosine | cytosol | 3.5.4.4 | - | -
rxn01358_c0: inosine:phosphate alpha-D-ribosyltransferase | Phosphate + Inosine <=> Ribose 1-phosphate + HYXN | cytosol | 2.4.2.1 | k141_158960_8439_9083 | -
rxn01985_c0: Deoxyinosine:orthophosphate ribosyltransferase | Phosphate + Deoxyinosine <=> HYXN + deoxyribose-1-phosphate | cytosol | 2.4.2.2, 2.4.2.4 | k141_146253_2692_1415 or k141_158960_8439_9083 | -
rxn01446_c0: Deoxyguanosine:orthophosphate ribosyltransferase | Phosphate + Deoxyguanosine <=> Guanine + deoxyribose-1-phosphate | cytosol | 2.4.2.2, 2.4.2.4 | k141_146253_2692_1415 or k141_158960_8439_9083 | -
rxn01548_c0: guanosine:phosphate alpha-D-ribosyltransferase | Phosphate + Guanosine <=> Ribose 1-phosphate + Guanine | cytosol | 2.4.2.1 | k141_158960_8439_9083 | -
rxn00778_c0: D-Ribose 1,5-phosphomutase | Ribose 1-phosphate <=> ribose-5-phosphate | cytosol | 5.4.2.7, 2.7.5.6 | k141_158960_7090_8205 or k141_60154_6462_4954 | -
rxn01138_c0: Adenosine:phosphate alpha-D-ribosyltransferase | Phosphate + Adenosine <=> Adenine + Ribose 1-phosphate | cytosol | 2.4.2.1 | k141_158960_8439_9083 | -
rxn01859_c0: Deoxyadenosine:orthophosphate ribosyltransferase | Phosphate + Deoxyadenosine <=> Adenine + deoxyribose-1-phosphate | cytosol | 2.4.2.1 | k141_158960_8439_9083 | -
rxn01799_c0: deoxyuridine:orthophosphate 2-deoxy-D-ribosyltransferase | Phosphate + Deoxyuridine <=> Uracil + deoxyribose-1-phosphate | cytosol | 2.4.2.2, 2.4.2.4 | k141_146253_2692_1415 or k141_158960_8439_9083 | -
rxn01986_c0: 2-Deoxy-D-ribose 1-phosphate 1,5-phosphomutase | deoxyribose-1-phosphate <=> deoxyribose-5-phosphate | cytosol | 5.4.2.7, 2.7.5.6 | k141_158960_7090_8205 | -
rxn01684_c0: purine-nucleoside:phosphate ribosyltransferase | Phosphate + Nebularine <=> Ribose 1-phosphate + Purine | cytosol | 2.4.2.1 | k141_158960_8439_9083 | -
rxn15115_c0: D-Ribose 1,5-phosphomutase | Ribose 1-phosphate <=> alpha-D-Ribose 5-phosphate | cytosol | 5.4.2.7, 2.7.5.6 | k141_158960_7090_8205 or k141_60154_6462_4954 | -
rxn01646_c0: N-Ribosylnicotinamide:orthophosphate ribosyltransferase | Phosphate + N-Ribosylnicotinamide => H+ + Ribose 1-phosphate + Nicotinamide | cytosol | 2.4.2.1 | k141_158960_8439_9083 | -
rxn01647_c0: Nicotinate D-ribonucleoside:orthophosphate ribosyltransferase | Phosphate + Nicotinate D-ribonucleoside => H+ + Ribose 1-phosphate + Niacin | cytosol | 2.4.2.1 | k141_158960_8439_9083 | -
rxn01649_c0: Xanthosine:orthophosphate ribosyltransferase | Phosphate + Xanthosine => Ribose 1-phosphate + XAN | cytosol | 2.4.2.1 | k141_158960_8439_9083 | -
rxn01858_c0: Deoxyadenosine aminohydrolase | H2O + H+ + Deoxyadenosine => NH3 + Deoxyinosine | cytosol | 3.5.4.4 | - | -

Genes: k141_158960_7090_8205, k141_60154_6462_4954, k141_158960_8439_9083, k141_146253_2692_1415